Path2Models BMID000000141637: Alanine, aspartate and glutamate metabolism
Organism: Escherichia coli 'BL21-Gold(DE3)pLysS AG'
32 reactions and 36 genes.
The model assigns no subsystems; reactions are grouped by the KEGG pathway of their KEGG reaction, so a group may be only a fragment of its pathway. Arrows are two-way because the pipeline did not curate directions.

reaction | equation | compartment | EC | gene rule | PMID
5-phosphoribosylamine:diphosphate phospho-alpha-D-ribosyltransferase (glutamate-amidating) | H2O + L-glutamine zwitterion + 5-phosphoribosyl diphosphate <=> diphosphate(3-) + 5-phosphonato-D-ribosylaminium(1-) + L-glutamate | intracellular | 2.4.2.14 | ECBD_1347 | -
hydrogen-carbonate:L-glutamine amido-ligase (ADP-forming, carbamate-phosphorylating) | H2O + 2 ATP + L-glutamine zwitterion + bicarbonate <=> 2 H(+) + carbamoyl phosphate(2-) + 2 ADP + L-glutamate + phosphate | intracellular | 6.3.5.5 | ECBD_3582 or ECBD_3583 | -
carbamoyl-phosphate:L-aspartate carbamoyltransferase | H(+) + N-carbamoyl-L-aspartate(2-) + phosphate <=> carbamoyl phosphate(2-) + L-aspartate(1-) | intracellular | 2.1.3.2 | ECBD_3788 or ECBD_3789 | -
IMP:L-aspartate ligase (GDP-forming) | H(+) + IMP(2-) + L-aspartate(1-) + GTP <=> 2 H(+) + GDP(2-) + N(6)-(1,2-dicarboxylatoethyl)-AMP(4-) + phosphate | intracellular | 6.3.4.4 | ECBD_3857 | -
N6-(1,2-dicarboxyethyl)AMP AMP-lyase (fumarate-forming) | AMP + fumarate(2-) <=> N(6)-(1,2-dicarboxylatoethyl)-AMP(4-) | intracellular | 4.3.2.2 | ECBD_2468 | -
L-aspartate:ammonia ligase (AMP-forming) | H(+) + diphosphate(3-) + AMP + L-asparagine zwitterion <=> NH4(+) + ATP + L-aspartate(1-) | intracellular | 6.3.1.1, 6.3.5.4 | ECBD_4288 or ECBD_0783 or ECBD_1877 or ECBD_2988 | -
L-aspartate:L-glutamine amido-ligase (AMP-forming) | H2O + ATP + L-glutamine zwitterion + L-aspartate(1-) <=> H(+) + diphosphate(3-) + AMP + L-asparagine zwitterion + L-glutamate | intracellular | 6.3.5.4 | ECBD_2988 or ECBD_0783 or ECBD_1877 or ECBD_4288 or ECBD_0529 or ECBD_0530 | -
L-Asparagine amidohydrolase | NH4(+) + L-aspartate(1-) <=> L-asparagine zwitterion + H2O | intracellular | 3.5.1.1, 3.5.1.38, 3.5.5.4 | ECBD_0783 or ECBD_1877 or ECBD_2988 or ECBD_4288 | -
L-Aspartate:2-oxoglutarate aminotransferase | oxaloacetate + L-glutamate <=> 2-oxoglutarate + L-aspartate(1-) | intracellular | 2.6.1.1 | ECBD_2667 or ECBD_1369 | -
L-Alanine:2-oxoglutarate aminotransferase | pyruvate + L-glutamate <=> 2-oxoglutarate + L-alanine zwitterion | intracellular | 2.6.1.2 | ECBD_1369 or ECBD_2667 | -
L-Glutamate:NADP+ oxidoreductase (transaminating) | H(+) + 2-oxoglutarate + L-glutamine zwitterion + NADPH <=> NADP(+) + 2 L-glutamate | intracellular | 1.4.1.13 | ECBD_0529 or ECBD_0530 or ECBD_1883 or ECBD_2667 or ECBD_2988 | -
L-glutamate:NAD+ oxidoreductase (transaminating) | H(+) + NADH(2-) + 2-oxoglutarate + L-glutamine zwitterion <=> NAD(+) + 2 L-glutamate | intracellular | 1.4.1.14 | ECBD_0529 or ECBD_0530 or ECBD_1883 or ECBD_2667 or ECBD_2988 | -
L-Glutamate:NADP+ oxidoreductase (deaminating) | H2O + NADP(+) + L-glutamate <=> H(+) + NH4(+) + 2-oxoglutarate + NADPH | intracellular | 1.4.1.13, 1.4.1.2, 1.4.1.3, 1.4.1.4 | ECBD_1883 or ECBD_0529 or ECBD_0530 or ECBD_2667 | -
4-aminobutanoate:2-oxoglutarate aminotransferase | 4-oxobutanoate + L-glutamate <=> 4-aminobutanoate + 2-oxoglutarate | intracellular | 2.6.1.19 | ECBD_1057 or ECBD_2315 | -
L-glutamate 1-carboxy-lyase (4-aminobutanoate-forming) | H(+) + L-glutamate <=> CO(2) + 4-aminobutanoate | intracellular | 4.1.1.15, 4.1.1.19 | ECBD_0222 or ECBD_2146 | -
4-aminobutyrate transaminase (pyruvate dependent) | 4-oxobutanoate + L-alanine zwitterion <=> 4-aminobutanoate + pyruvate | intracellular | 2.6.1.-, 2.6.1.96 | ECBD_1057 or ECBD_2315 | -
L-Alanine:glyoxylate aminotransferase | pyruvate + glycine <=> L-alanine zwitterion + glyoxylate | intracellular | 2.6.1.44 | ECBD_1369 | -
L-Alanine:NAD+ oxidoreductase (deaminating) | H2O + L-alanine zwitterion + NAD(+) <=> H(+) + NADH(2-) + NH4(+) + pyruvate | intracellular | 1.4.1.1 | ECBD_1369 | -
Succinate-semialdehyde:NAD+ oxidoreductase | 2 H(+) + NADH(2-) + succinate(2-) <=> 4-oxobutanoate + H2O + NAD(+) | intracellular | 1.2.1.16, 1.2.1.24 | ECBD_1058 | -
(S)-1-pyrroline-5-carboxylate:NAD+ oxidoreductase | 2 H2O + (S)-1-pyrroline-5-carboxylate + NAD(+) <=> H(+) + NADH(2-) + L-glutamate | intracellular | 1.5.1.-, 1.5.1.12 | ECBD_2580 | -
L-Glutamate:ammonia ligase (ADP-forming) | H(+) + L-glutamine zwitterion + ADP + phosphate <=> NH4(+) + ATP + L-glutamate | intracellular | 6.3.1.2 | ECBD_4157 or ECBD_2118 or ECBD_3171 | -
L-Glutamine amidohydrolase | H2O + L-glutamine zwitterion <=> NH4(+) + L-glutamate | intracellular | 1.4.1.13, 1.4.7.1, 3.5.1.2, 3.5.1.38, 4.3.3.6, 6.3.5.4, 6.3.5.5 | ECBD_2118 or ECBD_3171 or ECBD_4157 | -
(S)-1-pyrroline-5-carboxylate:NADP+ oxidoreductase | 2 H2O + (S)-1-pyrroline-5-carboxylate + NADP(+) <=> H(+) + NADPH + L-glutamate | intracellular | 1.5.1.12 | ECBD_2580 | -
L-glutamine:D-fructose-6-phosphate isomerase (deaminating) | L-glutamine zwitterion + beta-D-fructofuranose 6-phosphate(2-) <=> 2-ammonio-2-deoxy-D-glucopyranose 6-phosphate(1-) + L-glutamate | intracellular | 2.6.1.16 | ECBD_4303 or ECBD_2479 or ECBD_2984 | -
L-glutamate:NAD+ oxidoreductase (deaminating) | H2O + NAD(+) + L-glutamate <=> H(+) + NADH(2-) + NH4(+) + 2-oxoglutarate | intracellular | 1.4.1.2, 1.4.1.3, 1.4.1.4 | ECBD_1883 or ECBD_0529 or ECBD_0530 or ECBD_2667 | -
L-Aspartic acid:oxygen oxidoreductase (deaminating) | H2O + dioxygen + L-aspartate(1-) <=> NH4(+) + hydrogen peroxide + oxaloacetate | intracellular | 1.4.3.15, 1.4.3.16, 1.4.3.2 | ECBD_1106 | -
L-Aspartate ammonia-lyase | NH4(+) + fumarate(2-) <=> L-aspartate(1-) | intracellular | 3.5.1.38, 4.3.1.1 | ECBD_3892 | -
L-Citrulline:L-aspartate ligase (AMP-forming) | H(+) + diphosphate(3-) + AMP + (N(omega)-L-arginino)succinate(1-) <=> L-citrulline zwitterion + ATP + L-aspartate(1-) | intracellular | 6.3.4.5 | ECBD_0569 | -
L-alanine:oxaloacetate aminotransferase | pyruvate + L-aspartate(1-) <=> L-alanine zwitterion + oxaloacetate | intracellular | 2.6.1.12 | ECBD_1369 | -
Carbon-dioxide:ammonia ligase (ADP-forming,carbamate-phosphorylating) | 3 H(+) + carbamoyl phosphate(2-) + 2 ADP + phosphate <=> CO(2) + NH4(+) + H2O + 2 ATP | intracellular | 6.3.4.16 | ECBD_0863 or ECBD_3137 or ECBD_3334 or ECBD_4205 | -
Succinate-semialdehyde:NADP+ oxidoreductase | 2 H(+) + succinate(2-) + NADPH <=> 4-oxobutanoate + H2O + NADP(+) | intracellular | 1.2.1.16, 1.2.1.79 | ECBD_1058 | -
2-(Nomega-L-arginino)succinate arginine-lyase (fumarate-forming) | L-argininium(1+) + fumarate(2-) <=> (N(omega)-L-arginino)succinate(1-) | intracellular | 4.3.2.1 | ECBD_4064 | -

Genes: ECBD_1347, ECBD_2468, ECBD_3857, ECBD_3582, ECBD_3583, ECBD_3788, ECBD_3789, ECBD_4288, ECBD_0783, ECBD_1877, ECBD_2988, ECBD_0529, ECBD_0530, ECBD_1106, ECBD_2667, ECBD_1369, ECBD_0569, ECBD_3892, ECBD_4064, ECBD_1058, ECBD_1883, ECBD_1057, ECBD_2315, ECBD_0222, ECBD_2146, ECBD_4157, ECBD_2118, ECBD_3171, ECBD_2580, ECBD_4303, ECBD_2479, ECBD_2984, ECBD_0863, ECBD_3137, ECBD_3334, ECBD_4205